Clostridium_cellulosi_CS-4-4_SEED_model (LuisSoares/MMinte): Porphyrin and chlorophyll metabolism
Organism: [Clostridium] cellulosi
18 reactions and 15 genes.
The model file names no subsystems; reactions are grouped by the subsystem or pathway that their identifiers have in BiGG, VMH, KEGG or MetaCyc, so a group may be only a fragment of its pathway.

1. pheophorbide-a hydrolase (decarboxylating) (rxn13971_c0), EC 3.1.1.82
   H2O + Pheophorbide a <=> CO2 + Methanol + Pyropheophorbide a  (cytosol_0)
   Genes: fig|1367212.3.peg.570 or fig|1367212.3.peg.4529 or fig|1367212.3.peg.5029

2. ATP:cob(I)yrinic acid-a,c-diamide Cobeta-adenosyltransferase (rxn03535_c0), EC 2.5.1.17
   ATP + H+ + Cob(I)yrinate diamide <=> Triphosphate + Adenosyl cobyrinate diamide  (cytosol_0)
   Genes: fig|1367212.3.peg.1536 or fig|1367212.3.peg.2583

3. ATP:cobinamide Cobeta-adenosyltransferase (rxn05029_c0), EC 2.5.1.17
   ATP + H+ + Cobinamide <=> Triphosphate + Adenosyl cobinamide  (cytosol_0)
   Genes: fig|1367212.3.peg.1536 or fig|1367212.3.peg.2583

4. Adenosyl cobinamide kinase (rxn03536_c0), EC 2.7.1.156
   ATP + Adenosyl cobinamide <=> ADP + H+ + Adenosyl cobinamide phosphate  (cytosol_0)
   Genes: fig|1367212.3.peg.4749 or fig|1367212.3.peg.1823

5. rxn04413 (rxn04413_c0), EC 2.7.1.156
   GTP + Adenosyl cobinamide <=> GDP + H+ + Adenosyl cobinamide phosphate  (cytosol_0)
   Genes: fig|1367212.3.peg.4749 or fig|1367212.3.peg.1823

6. Adenosyl cobinamide phosphate guanyltransferase (rxn03537_c0), EC 2.7.7.62
   Adenosyl cobinamide phosphate + GTP => H+ + PPi + Adenosylcobinamide-GDP  (cytosol_0)
   Genes: unknown gene

7. Adenosylcobalamin 5'-phosphate synthase (rxn03538_c0), EC 2.7.8.26
   alpha-Ribazole + Adenosylcobinamide-GDP => H+ + GMP + Calomide  (cytosol_0)
   Genes: unknown gene

8. L-Glutamate:tRNA(Glu) ligase (AMP-forming) (rxn06937_c0), EC 6.1.1.17, 6.1.1.24
   ATP + L-Glutamate + tRNA-Glu => PPi + AMP + H+ + L-Glutamyl-tRNA-Glu  (cytosol_0)
   Genes: fig|1367212.3.peg.2443 or fig|1367212.3.peg.4945

9. cobIalamin NAD oxidoreductase (rxn00074_c0), EC 1.16.1.4
   NAD + H+ + 2 Cbl <=> NADH + 2 Vitamin B12r  (cytosol_0)
   Genes: fig|1367212.3.peg.4900

10. Coproporphyrinogen:oxygen oxidoreductase(decarboxylating) (rxn02303_c0), EC 1.3.3.3
   O2 + 2 H+ + CoproporphyrinogenIII <=> 2 H2O + 2 CO2 + ProtoporphyrinogenIX  (cytosol_0)
   Genes: fig|1367212.3.peg.3907 or fig|1367212.3.peg.1718

11. Nicotinate nucleotide dimethylbenzimidazole phospho D ribosyltransferase (rxn02897_c0), EC 2.4.2.21
   Dimethylbenzimidazole + Nicotinate ribonucleotide => alpha-Ribazole 5'-phosphate + H+ + Niacin  (cytosol_0)
   Genes: unknown gene

12. alpha-ribazole 5-phosphate phosphatase (rxn03150_c0), EC 3.1.3.73
   H2O + alpha-Ribazole 5'-phosphate => Phosphate + alpha-Ribazole  (cytosol_0)
   Genes: fig|1367212.3.peg.2584 or fig|1367212.3.peg.63 or fig|1367212.3.peg.4963

13. protoheme ferro lyase protoporphyrin forming (rxn00224_c0), EC 4.99.1.1
   2 H+ + Heme => Fe2+ + Protoporphyrin  (cytosol_0)
   Genes: unknown gene

14. Protoporphyrinogen-IX:oxygen oxidoreductase (rxn02304_c0), EC 1.3.3.4
   6 H2O + 2 Protoporphyrin => 2 ProtoporphyrinogenIX + 3 O2  (cytosol_0)
   Genes: unknown gene

15. S-Adenosyl-L-methionine:uroporphyrin-III C-methyltransferase (rxn02056_c0), EC 4.99.1.4
   Sirohydrochlorin + Fe2+ => 2 H+ + Siroheme  (cytosol_0)
   Genes: unknown gene

16. Uroporphyrinogen-III carboxy-lyase (rxn02288_c0), EC 4.1.1.37
   4 CO2 + CoproporphyrinogenIII => 4 H+ + UroporphyrinogenIII  (cytosol_0)
   Genes: unknown gene

17. S-Adenosyl-L-methionine:uroporphyrin-III C-methyltransferase (rxn02287_c0), EC 2.1.1.107
   UroporphyrinogenIII + 2 S-Adenosyl-L-methionine => H+ + Precorrin 2 + 2 S-Adenosyl-homocysteine  (cytosol_0)
   Genes: unknown gene

18. S-Adenosyl-L-methionine:uroporphyrin-III C-methyltransferase (rxn02774_c0), EC 1.3.1.76
   Precorrin 2 + NAD => 2 H+ + Sirohydrochlorin + NADH  (cytosol_0)
   Genes: unknown gene